L_lactis_3A (DriesClose/Validation-PaRMMoSaHN): aromatic biogenic amine degradation (bacteria)
Organism: an organism or community that the file does not name
42 reactions and 2 genes.

- H2O + NADP + 2,5-Dioxopentanoate ⇌ 2 H+ + 2-Oxoglutarate + NADPH in the cytosol. 2,5-dioxopentanoate:NADP+ 5-oxidoreductase (EC 1.2.1.3, 1.1.1.70), encoded by EABAIN_11850.
- H2O + NAD + Acetaldehyde → 2 H+ + NADH + Acetate in the cytosol. Acetaldehyde:NAD+ oxidoreductase (EC 1.2.1.3, 1.1.1.70), encoded by EABAIN_11850.
- 2 H+ + NADH + beta-Alanine ⇌ H2O + NAD + 3-Aminopropanal in the cytosol. 3-aminopropanal:NAD+ oxidoreductase (EC 1.2.1.3, 1.1.1.70), encoded by EABAIN_11850.
- H2O + NAD + D-Glyceraldehyde → 2 H+ + NADH + Glycerate in the cytosol. D-Glyceraldehyde:NAD+ oxidoreductase (EC 1.2.1.3, 1.1.1.70), encoded by EABAIN_11850.
- H2O + NADP + 4-Aminobutanal → 2 H+ + NADPH + GABA in the cytosol. 4-Aminobutyraldehyde:NAD+ oxidoreductase (EC 1.2.1.3, 1.1.1.70), encoded by EABAIN_11850.
- H2O + O2 + Tryptamine → NH3 + H2O2 + Indoleacetaldehyde in the cytosol. Tryptamine:oxygen oxidoreductase(deaminating)(flavin-containing) (EC 1.4.3.4, 1.4.3.9), encoded by EABAIN_01290.
- H2O + NAD + Indoleacetaldehyde ⇌ 2 H+ + NADH + Indoleacetate in the cytosol. Indole-3-acetaldehyde:NAD+ oxidoreductase (EC 1.2.1.3, 1.1.1.70), encoded by EABAIN_11850.
- H2O + O2 + Tyramine → NH3 + H2O2 + 4-Hydroxyphenylacetaldehyde in the cytosol. Tyramine:oxygen oxidoreductase(deaminating)(flavin-containing) (EC 1.4.3.4, 1.4.3.9), encoded by EABAIN_01290.
- H2O + O2 + Aminoacetone → NH3 + H2O2 + 2-Oxopropanal in the cytosol. Aminoacetone:oxygen oxidoreductase(deaminating)(flavin-containing) (EC 1.4.3.4, 1.4.3.9), encoded by EABAIN_01290.
- H2O + NAD + 2-Oxopropanal → 2 H+ + Pyruvate + NADH in the cytosol. ALDEHYDE DEHYDROGENASE (EC 1.2.1.3, 1.1.1.70), encoded by EABAIN_11850.
- H2O + O2 + Arterenol → NH3 + H2O2 + 3,4-Dihydroxymandelaldehyde in the cytosol. 4-[(1R)-2-Amino-1-hydroxyethyl]-1,2-benzenediol:oxygen oxidoreductase(deaminating)(flavin-containing) (EC 1.4.3.4, 1.4.3.9), encoded by EABAIN_01290.
- H2O + NAD + 3,4-Dihydroxymandelaldehyde ⇌ 2 H+ + NADH + Dihydroxymandelic acid in the cytosol. 3,4-Dihydroxymandelaldehyde:NAD+ oxidoreductase (EC 1.2.1.3, 1.1.1.70), encoded by EABAIN_11850.
- H2O + NAD + 4-Aminobutanal → 2 H+ + NADH + GABA in the cytosol. 4-aminobutanal:NAD+ 1-oxidoreductase (EC 1.2.1.3, 1.1.1.70), encoded by EABAIN_11850.
- H2O + O2 + Phenethylamine → NH3 + H2O2 + alpha-Tolualdehyde in the cytosol. Phenethylamine:oxygen oxidoreductase (deaminating) (EC 1.4.3.4, 1.4.3.9), encoded by EABAIN_01290.
- H2O + O2 + Serotonin → NH3 + H2O2 + 5-Hydroxyindoleacetaldehyde in the cytosol. 5-Hydroxytryptamine:oxygen oxidoreductase(deaminating)(flavin-containing) (EC 1.4.3.4, 1.4.3.9), encoded by EABAIN_01290.
- H2O + NAD + 5-Hydroxyindoleacetaldehyde ⇌ 2 H+ + NADH + 5-Hydroxyindoleacetate in the cytosol. 5-Hydroxyindoleacetaldehyde:NAD+ oxidoreductase (EC 1.2.1.3, 1.1.1.70), encoded by EABAIN_11850.
- H2O + O2 + L-Adrenaline → H2O2 + Methanamine + 3,4-Dihydroxymandelaldehyde in the cytosol. 4-[(1R)-1-Hydroxy-2-(methylamino)ethyl]-1,2-benzenediol:oxygen oxidoreductase(deaminating)(flavin-containing) (EC 1.4.3.4, 1.4.3.9), encoded by EABAIN_01290.
- H2O + NAD + 2-Propyn-1-al ⇌ 2 H+ + NADH + Propynoate in the cytosol. 2-Propyn-1-al:NAD+ oxidoreductase (EC 1.2.1.3, 1.1.1.70), encoded by EABAIN_11850.
- 2 H2O + NAD + Glucurone → 3 H+ + NADH + D-Glucarate in the cytosol. D-Glucuronolactone:NAD+ oxidoreductase (EC 1.2.1.3, 1.1.1.70), encoded by EABAIN_11850.
- H2O + NAD + 4-Trimethylammoniobutanal ⇌ 2 H+ + NADH + gamma-butyrobetaine in the cytosol. 4-Trimethylammoniobutanal:NAD+ 1-oxidoreductase (EC 1.2.1.3, 1.1.1.70), encoded by EABAIN_11850.
- H2O + NAD + 3-Oxo-2-methylpropanoate ⇌ 2 H+ + NADH + Methylmalonate in the cytosol. (S)-Methylmalonate semialdehyde:NAD+ oxidoreductase (EC 1.2.1.3, 1.1.1.70), encoded by EABAIN_11850.
- H2O + O2 + N-Acetylputrescine → NH3 + H2O2 + N4-Acetylaminobutanal in the cytosol. N-Acetylputrescine:oxygen oxidoreductase(deaminating)(flavin-containing) (EC 1.4.3.4, 1.4.3.9), encoded by EABAIN_01290.
- H2O + NAD + N4-Acetylaminobutanal ⇌ 2 H+ + NADH + 4-Acetamidobutanoate in the cytosol. N4-Acetylaminobutanal:NAD+ oxidoreductase (EC 1.2.1.3, 1.1.1.70), encoded by EABAIN_11850.
- H2O + NAD + Imidazole acetaldehyde ⇌ 2 H+ + NADH + 4-Imidazoleacetate in the cytosol. Imidazole acetaldehyde:NAD+ oxidoreductase (EC 1.2.1.3, 1.1.1.70), encoded by EABAIN_11850.
- H2O + O2 + Dopamine → NH3 + H2O2 + Protocatechuatealdehyde in the cytosol. 4-(2-Aminoethyl)-1,2-benzenediol:oxygen oxidoreductase(deaminating)(flavin-containing) (EC 1.4.3.4, 1.4.3.9), encoded by EABAIN_01290.
- H2O + NAD + Protocatechuatealdehyde ⇌ 2 H+ + NADH + Homoprotocatechuate in the cytosol. 3,4-Dihydroxyphenylacetaldehyde:NAD+ oxidoreductase (EC 1.2.1.3, 1.1.1.70), encoded by EABAIN_11850.
- H2O + NAD + 3alpha,7alpha-Dihydroxy-5beta-cholestan-26-al ⇌ 2 H+ + NADH + 3alpha,7alpha-Dihydroxy-5beta-cholestanate in the cytosol. 3alpha,7alpha-Dihydroxy-5beta-cholestan-26-al:NAD+ oxidoreductase (EC 1.2.1.3, 1.1.1.70), encoded by EABAIN_11850.
- H2O + O2 + 3-Methylhistamine → NH3 + H2O2 + Methylimidazoleacetaldehyde in the cytosol. N-Methylhistamine:oxygen oxidoreductase (deaminating) (copper-containing) (EC 1.4.3.4, 1.4.3.9), encoded by EABAIN_01290.
- H2O + O2 + 3-Methoxytyramine → NH3 + H2O2 + 3-Methoxy-4-hydroxyphenylacetaldehyde in the cytosol. 3-Methoxytyramine:oxygen oxidoreductase (deaminating) (copper-containing) (EC 1.4.3.4, 1.4.3.9), encoded by EABAIN_01290.
- H2O + O2 + L-Normetanephrine → NH3 + H2O2 + 3-Methoxy-4-hydroxyphenylglycolaldehyde in the cytosol. L-Normetanephrine:oxygen oxidoreductase (deaminating) (copper-containing) (EC 1.4.3.4, 1.4.3.9), encoded by EABAIN_01290.
- H2O + NAD + 3-Methoxy-4-hydroxyphenylglycolaldehyde ⇌ 2 H+ + NADH + Vanillylmandelic acid in the cytosol. 3-Methoxy-4-hydroxyphenylglycolaldehyde:NAD+ oxidoreductase (EC 1.2.1.3, 1.1.1.70), encoded by EABAIN_11850.
- H2O + O2 + L-Metanephrine → H2O2 + Methanamine + 3-Methoxy-4-hydroxyphenylglycolaldehyde in the cytosol. L-Metanephrine:oxygen oxidoreductase (deaminating) (flavin-containing) (EC 1.4.3.4, 1.4.3.9), encoded by EABAIN_01290.
- O2 + 3-Hydroxykynurenamine → NH3 + H2O2 + Quinoline-4,8-diol in the cytosol. 3-Hydroxykynurenamine:oxygen oxidoreductase(deaminating)(flavin-containing) (EC 1.4.3.4, 1.4.3.9), encoded by EABAIN_01290.
- O2 + 5-Hydroxykynurenamine → NH3 + H2O2 + Quinoline-4,6-diol in the cytosol. 5-Hydroxykynurenamine:oxygen oxidoreductase(deaminating)(flavin-containing) (EC 1.4.3.4, 1.4.3.9), encoded by EABAIN_01290.
- H2O + NAD + 2-Chloroethanal ⇌ 2 H+ + NADH + Chloroacetic acid in the cytosol. Chloroacetaldehyde:NAD+ oxidoreductase (EC 1.2.1.3, 1.1.1.70), encoded by EABAIN_11850.
- H2O + NAD + Perillaldehyde ⇌ 2 H+ + NADH + Perillic acid in the cytosol. Aldehyde:NAD+ oxidoreductase (EC 1.2.1.3, 1.1.1.70), encoded by EABAIN_11850.
- H2O + NAD + octanal ⇌ 2 H+ + NADH + octanoate in the cytosol. 1-octanal dehydrogenase (NAD+) (EC 1.2.1.3, 1.1.1.70), encoded by EABAIN_11850.
- H2O + NAD + 1-Octanal ⇌ 2 H+ + NADH + octanoate in the cytosol. fatty aldehyde dehydrogenase (EC 1.2.1.3, 1.1.1.70), encoded by EABAIN_11850.
- H2O + O2 + Didemethylcitalopram → NH3 + H2O2 + Citalopram aldehyde in the cytosol. didemethylcitalopram:oxygen oxidoreductase(deaminating)(flavin-containing) (EC 1.4.3.4, 1.4.3.9), encoded by EABAIN_01290.
- H2O + O2 + Citalopram → H2O2 + Citalopram aldehyde + (CH3)2NH in the cytosol. Citalopram:oxygen oxidoreductase(deaminating)(flavin-containing) (EC 1.4.3.4, 1.4.3.9), encoded by EABAIN_01290.
- H2O + O2 + Demethylcitalopram → H2O2 + Methanamine + Citalopram aldehyde in the cytosol. Demethylcitalopram:oxygen oxidoreductase(deaminating)(flavin-containing) (EC 1.4.3.4, 1.4.3.9), encoded by EABAIN_01290.
- H2O + NAD + 3-Butyn-1-al ⇌ 2 H+ + NADH + 3-Butynoate in the cytosol. 3-Butyn-1-al:NAD+ oxidoreductase (EC 1.2.1.3, 1.1.1.70), encoded by EABAIN_11850.

Genes: EABAIN_11850, EABAIN_01290